acMicro-1_SEED_model (celawson87/reverseEcology): Glycerolipid metabolism
Organism: an organism or community that the file does not name
3 reactions and 4 genes.
The model file names no subsystems; reactions are grouped by the subsystem or pathway that their identifiers have in BiGG, VMH, KEGG or MetaCyc, so a group may be only a fragment of its pathway.

1. Glycerol:NAD+ oxidoreductase, EC 1.1.1.1
   NAD + Glycerol <-> H+ + NADH + D-Glyceraldehyde  (cytosol_0)
   Genes: acMicro-1_CDS_1641

2. D-Glyceraldehyde:NAD+ oxidoreductase, EC 1.2.1.3
   H2O + NAD + D-Glyceraldehyde -> 2 H+ + NADH + Glycerate  (cytosol_0)
   Genes: acMicro-1_CDS_1065 or acMicro-1_CDS_1661

3. ATP:glycerol 3-phosphotransferase, EC 2.7.1.30
   ATP + Glycerol <-> Glycerol-3-phosphate + ADP  (cytosol_0)
   Genes: acMicro-1_CDS_1133

Genes: acMicro-1_CDS_1641, acMicro-1_CDS_1133, acMicro-1_CDS_1065, acMicro-1_CDS_1661